AGORA2 Streptococcus pneumoniae GA49194: NAD metabolism
Organism: Streptococcus pneumoniae GA49194
11 reactions and 9 genes.

reaction | equation | compartment | EC | gene rule | PMID
NAD Kinase | ATP + NAD+ => ADP + H+ + NADP+ | cytosol | 2.7.1.23 | CN64_RS08300 | -
NAD kinase (dTTP) | dTTP + NAD+ => dTDP + H+ + NADP+ | cytosol | 2.7.1.23 | CN64_RS08300 | -
Nicotinate-Nucleotide Diphosphorylase (Carboxylating) | 2 H+ + 5-Phospho-alpha-D-ribose 1-diphosphate + quinolinate(2-) => CO2 + Nicotinate D-ribonucleotide + Diphosphate | cytosol | 2.4.2.19 | 760852.3.1919.peg | -
Nicotinate-Nucleotide Adenylyltransferase | ATP + H+ + Nicotinate D-ribonucleotide => Deamino-NAD+ + Diphosphate | cytosol | 2.7.7.1, 2.7.7.18 | 760852.3.1666_4.peg | -
NAD synthase (nh3) | ATP + Deamino-NAD+ + Ammonium => AMP + H+ + NAD+ + Diphosphate | cytosol | 6.3.1.5, 6.3.5.1 | 760852.3.1359.peg | -
Nicotinate-nucleotide dimethylbenzimidazole phosphoribosyltransferase | 5,6-Dimethylbenzimidazole + Nicotinate D-ribonucleotide => N1-(5-Phospho-alpha-D-ribosyl)-5,6-dimethylbenzimidazole + H+ + Nicotinate | cytosol | 2.4.2.21 | - | -
NAPRTase | H+ + Nicotinate + 5-Phospho-alpha-D-ribose 1-diphosphate => Nicotinate D-ribonucleotide + Diphosphate | cytosol | 2.4.2.11 | CN64_RS09705 | -
nucleotide phosphatase | H+ + Nicotinate + alpha-D-Ribose 1-phosphate <=> Nicotinate D-ribonucleoside + phosphate | cytosol | 2.4.2.1 | CN64_RS06960 or CN64_RS06975 | -
NADH peroxidase | Hydrogen peroxide + H+ + NADH => 2 H2O + NAD+ | cytosol | - | CN64_RS09930 | -
Purine-Nucleoside Phosphorylase | phosphate + N-Ribosylnicotinamide <=> H+ + Nicotinamide + alpha-D-Ribose 1-phosphate | cytosol | 2.4.2.-, 2.4.2.1 | (CN64_RS06975 or CN64_RS06960) or CN64_RS06960 | -
nicotinamidase | H2O + Nicotinamide => Nicotinate + Ammonium | cytosol | 3.5.1.19 | CN64_RS10450 | -